Pathway: Exopolysaccharide biosynthesis - Methanosarcina mazei Go1
KEGG pathway mma00543
Organism: Methanosarcina mazei Go1 (Prokaryotes > Archaea > Methanobacteriota > Methanosarcina)
The steps and any description are KEGG's general ones. This genome's genes are matched to them by orthology.
Class: Metabolism > Glycan biosynthesis and metabolism

[Genes]
  MM_2939: Serine O-acetyltransferase [K00640; EC 2.3.1.30]
  MM_3269: Serine O-acetyltransferase [K00640; EC 2.3.1.30]
  MM_1684: O-acetyl transferase [K13663; EC 2.3.1.-]
